One subsystem of Path2Models BMID000000141607, a genome-scale metabolic model of Helicobacter pylori (strain Shi470): 6 reactions and 6 genes.
The model assigns no subsystems; reactions are grouped by the KEGG pathway of their KEGG reaction, so a group may be only a fragment of its pathway. Arrows are two-way because the pipeline did not curate directions.

1. alpha-D-Glucose 1-phosphate 1,6-phosphomutase, EC 5.4.2.10, 5.4.2.2, 5.4.2.5, 5.4.2.6, 5.4.2.8
   alpha-D-glucose 6-phosphate(2-) ⇌ alpha-D-glucose 1-phosphate(2-)  (intracellular)
   Genes: HPSH_06605

2. UTP:alpha-D-glucose-1-phosphate uridylyltransferase, EC 2.7.7.9
   H(+) + diphosphate(3-) + UDP-D-glucose(2-) ⇌ H(+) + UTP (3-) + alpha-D-glucose 1-phosphate(2-)  (intracellular)
   Genes: HPSH_03630 or MetaCyc_GHHZ_722_MONOMER

3. UTP:alpha-D-galactose-1-phosphate uridylyltransferase, EC 2.7.7.10
   H(+) + diphosphate(3-) + UDP-alpha-D-galactose ⇌ H(+) + UTP (3-) + alpha-D-galactose 1-phosphate(2-)  (intracellular)
   Genes: MetaCyc_GHHZ_722_MONOMER

4. ATP:alpha-D-glucose 6-phosphotransferase, EC 2.7.1.1, 2.7.1.2
   H(+) + alpha-D-glucose 6-phosphate(2-) + ADP ⇌ ATP + alpha-D-glucose  (intracellular)
   Genes: HPSH_05665

5. alpha-D-Glucose 6-phosphate phosphohydrolase, EC 3.1.3.9
   H2O + alpha-D-glucose 6-phosphate(2-) ⇌ phosphate + alpha-D-glucose  (intracellular)
   Genes: HPSH_05665

6. UDP-glucose 4-epimerase, EC 5.1.3.2
   UDP-D-glucose(2-) ⇌ UDP-alpha-D-galactose  (intracellular)
   Genes: HPSH_05615 or MetaCyc_GHHZ_1115_MONOMER

Genes: HPSH_06605, HPSH_05665, HPSH_03630, MetaCyc_GHHZ_722_MONOMER, HPSH_05615, MetaCyc_GHHZ_1115_MONOMER

Subsystem: Galactose metabolism